One subsystem of filtered-Reactions.tbl (DriesClose/Validation-PaRMMoSaHN), a genome-scale metabolic model of an organism or community that the file does not name: 19 reactions and 2 genes.

- CoA + 3-Oxoadipyl-CoA -> Acetyl-CoA + Succinyl-CoA in the cytosol. Succinyl-CoA:acetyl-CoA C-acyltransferase (EC 2.3.1.9, 2.3.1.16), encoded by EABAIN_08110 or EABAIN_09725.
- Acetyl-CoA + Propionyl-CoA <-> CoA + 2-Methylacetoacetyl-CoA in the cytosol. acetyl-CoA:propanoyl-CoA 2-C-acetyltransferase (EC 2.3.1.9, 2.3.1.16), encoded by EABAIN_08110 or EABAIN_09725.
- Acetyl-CoA + Butyryl-CoA <-> CoA + 3-Oxohexanoyl-CoA in the cytosol. butanoyl-CoA:acetyl-CoA C-butanoyltransferase (EC 2.3.1.9, 2.3.1.16), encoded by EABAIN_08110 or EABAIN_09725.
- Acetyl-CoA + Octanoyl-CoA <-> CoA + 3-Oxodecanoyl-CoA in the cytosol. Octanoyl-CoA:acetyl-CoA C-acyltransferase (EC 2.3.1.9, 2.3.1.16), encoded by EABAIN_08110 or EABAIN_09725.
- Acetyl-CoA + Myristoyl-CoA <-> CoA + 3-Oxopalmitoyl-CoA in the cytosol. myristoyl-CoA:acetylCoA C-myristoyltransferase (EC 2.3.1.9, 2.3.1.16), encoded by EABAIN_08110 or EABAIN_09725.
- Acetyl-CoA + Decanoyl-CoA <-> CoA + 3-Oxododecanoyl-CoA in the cytosol. Decanoyl-CoA:acetyl-CoA C-acyltransferase (EC 2.3.1.9, 2.3.1.16), encoded by EABAIN_08110 or EABAIN_09725.
- Acetyl-CoA + Hexanoyl-CoA <-> CoA + 3-Oxooctanoyl-CoA in the cytosol. Hexanoyl-CoA:acetyl-CoA C-acyltransferase (EC 2.3.1.9, 2.3.1.16), encoded by EABAIN_08110 or EABAIN_09725.
- CoA + Benzoyl acetyl-CoA <-> H+ + Acetyl-CoA + Benzoyl-CoA in the cytosol. rxn03796 (EC 2.3.1.9, 2.3.1.16), encoded by EABAIN_08110 or EABAIN_09725.
- Acetyl-CoA + Acyl-CoA <-> CoA + 3-Oxoacyl-CoA in the cytosol. Acyl-CoA:acetyl-CoA C-acyltransferase (EC 2.3.1.9, 2.3.1.16), encoded by EABAIN_08110 or EABAIN_09725.
- Acetyl-CoA + Lauroyl-CoA <-> CoA + 3-Oxotetradecanoyl-CoA in the cytosol. Lauroyl-CoA:acetyl-CoA C-acyltransferase (EC 2.3.1.9, 2.3.1.16), encoded by EABAIN_08110 or EABAIN_09725.
- Acetyl-CoA + OPC6-CoA <-> CoA + 3-Oxo-OPC8-CoA in the cytosol. rxn07681 (EC 2.3.1.9, 2.3.1.16), encoded by EABAIN_08110 or EABAIN_09725.
- Acetyl-CoA + OPC4-CoA <-> CoA + 3-Oxo-OPC6-CoA in the cytosol. rxn07685 (EC 2.3.1.9, 2.3.1.16), encoded by EABAIN_08110 or EABAIN_09725.
- Acetyl-CoA + (+)-7-Isojasmonic acid CoA <-> CoA + 3-Oxo-OPC4-CoA in the cytosol. rxn07689 (EC 2.3.1.9, 2.3.1.16), encoded by EABAIN_08110 or EABAIN_09725.
- Acetyl-CoA + (4Z,7Z,10Z,13Z,16Z,19Z)-Docosahexaenoyl-CoA <-> CoA + (6Z,9Z,12Z,15Z,18Z,21Z)-3-Oxotetracosahexa-6,9,12,15,18,21-enoyl-CoA in the cytosol. rxn07727 (EC 2.3.1.9, 2.3.1.16), encoded by EABAIN_08110 or EABAIN_09725.
- Acetyl-CoA + (4Z,7Z,10Z,13Z,16Z)-Docosapentaenoyl-CoA <-> CoA + (6Z,9Z,12Z,15Z,18Z)-3-Oxotetracosapenta-6,9,12,15,18-enoyl-CoA in the cytosol. rxn07743 (EC 2.3.1.9, 2.3.1.16), encoded by EABAIN_08110 or EABAIN_09725.
- CoA + 7-Methyl-3-oxo-6-octenoyl-CoA <-> Acetyl-CoA + 5-Methylhex-4-enoyl-CoA in the cytosol. 7-methyl-3-oxo-6-octenoyl-CoA:acetyl-CoA C-acyltransferase (EC 2.3.1.9, 2.3.1.16), encoded by EABAIN_08110 or EABAIN_09725.
- CoA + 5-Methyl-3-oxo-4-hexenoyl-CoA <-> H+ + Acetyl-CoA + Dimethylacryloyl-CoA in the cytosol. 3-methylcrotonyl-CoA:acetyl-CoA C-acyltransferase (EC 2.3.1.9, 2.3.1.16), encoded by EABAIN_08110 or EABAIN_09725.
- CoA + 3alpha,7alpha-Dihydroxy-5beta-24-oxocholestanoyl-CoA -> Propionyl-CoA + Chenodeoxyglycocholoyl-CoA in the cytosol. acetyl-CoA C-acyltransferase, putative / 3-ketoacyl-CoA thiolase, putative (EC 2.3.1.9, 2.3.1.16), encoded by EABAIN_08110 or EABAIN_09725.
- CoA + 3-Oxostearoyl-CoA -> H+ + Acetyl-CoA + Palmitoyl-CoA in the cytosol. 3-ketoacyl-CoA thiolase (EC 2.3.1.9, 2.3.1.16), encoded by EABAIN_08110 or EABAIN_09725.

Genes: EABAIN_08110, EABAIN_09725

Subsystem: benzoyl-CoA biosynthesis